bin1.mdl (vicru93/Community-scale-metabolic-modelling-in-AD): Fructose and mannose metabolism
Organism: an organism or community that the file does not name
3 reactions and 6 genes.
The model file names no subsystems; reactions are grouped by the subsystem or pathway that their identifiers have in BiGG, VMH, KEGG or MetaCyc, so a group may be only a fragment of its pathway.

1. GDP-mannose 4,6-hydro-lyase (GDP-4-dehydro-6-deoxy-D-mannose-forming) (rxn00642_c0), EC 4.2.1.47
   GDP-mannose → H2O + GDP-4-dehydro-D-rhamnose  (cytosol)
   Genes: bin1.fa_assembly.RAST.CDS.2163_mRNA and bin1.fa_assembly.RAST.CDS.2163

2. L-Fuculose-1-phosphate lactaldehyde-lyase (rxn01620_c0), EC 4.1.2.17
   L-Fuculose1-phosphate ⇌ Glycerone-phosphate + L-Lactaldehyde  (cytosol)
   Genes: bin1.fa_assembly.RAST.CDS.2143_mRNA and bin1.fa_assembly.RAST.CDS.2143

3. D-Mannose 6-phosphate 1,6-phosphomutase (rxn01329_c0), EC 5.4.2.8
   D-mannose-6-phosphate ⇌ D-Mannose1-phosphate  (cytosol)
   Genes: bin1.fa_assembly.RAST.CDS.2162 and bin1.fa_assembly.RAST.CDS.44